Lreu_IRT (Lactobacillus_reuteri_MM41A_GEM): Sterol Biosynthesis
Organism: Limosilactobacillus reuteri
7 reactions and 5 genes.
The model file names no subsystems; reactions are grouped by the subsystem or pathway that their identifiers have in BiGG, VMH, KEGG or MetaCyc, so a group may be only a fragment of its pathway.

1. Hydroxymethylglutaryl CoA reductase (HMGCOAR), EC 1.1.1.34
   CoA + R Mevalonate + 2 NADP+ <=> 2 H+ + Hydroxymethylglutaryl CoA + 2 NADPH  (cytosol)
   Genes: LRIRT_RS01060 or LRIRT_RS05490

2. Mevalonate kinase  atp (MEVK1), EC 2.7.1.36
   ATP + R Mevalonate => R 5 Phosphomevalonate + ADP + H+  (cytosol)
   Genes: LRIRT_RS04855

3. phosphomevalonate kinase (PMEVK), EC 2.7.4.2
   R 5 Phosphomevalonate + ATP => R 5 Diphosphomevalonate + ADP  (cytosol)
   Genes: LRIRT_RS04845

4. Diphosphomevalonate decarboxylase (DPMVD), EC 4.1.1.33
   R 5 Diphosphomevalonate + ATP => ADP + CO2 + Isopentenyl diphosphate + Phosphate  (cytosol)
   Genes: LRIRT_RS04850

5. mevalonate kinase (ctp) (MEVK2), EC 2.7.1.36
   CTP + R Mevalonate => R 5 Phosphomevalonate + CDP + H+  (cytosol)
   Genes: LRIRT_RS04855

6. mevalonate kinase (gtp) (MEVK3), EC 2.7.1.36
   GTP + R Mevalonate => R 5 Phosphomevalonate + GDP + H+  (cytosol)
   Genes: LRIRT_RS04855

7. mevalonate kinase (utp) (MEVK4), EC 2.7.1.36
   R Mevalonate + UTP => R 5 Phosphomevalonate + H+ + UDP  (cytosol)
   Genes: LRIRT_RS04855

Genes: LRIRT_RS04850, LRIRT_RS01060, LRIRT_RS05490, LRIRT_RS04855, LRIRT_RS04845